Pathway: Polyketide sugar unit biosynthesis - Cellulomonas sp. C5510
KEGG pathway celc00523
Organism: Cellulomonas sp. C5510 (Prokaryotes > Bacteria > Actinomycetota > Cellulomonas)
Derived from the reference map by orthology, which does not show that the pathway is active here.
Class: Metabolism > Metabolism of terpenoids and polyketides

[dTDP-L-Rha biosynthesis, Glc-1P => dTDP-L-Rha (module M00793, complete in this genome)]
Step 1: D-Glucose 1-phosphate => dTDP-glucose. dTTP + D-Glucose 1-phosphate <=> Diphosphate + dTDP-glucose (R02328, EC 2.7.7.24). Catalysed by glucose-1-phosphate thymidylyltransferase: rfbA (K5O09_13220).
Step 2: dTDP-glucose => dTDP-4-oxo-6-deoxy-D-glucose. dTDP-glucose <=> dTDP-4-oxo-6-deoxy-D-glucose + H2O (R06513, EC 4.2.1.46). Catalysed by dTDP-glucose 4,6-dehydratase: rfbB (K5O09_13370).
Step 3: dTDP-4-oxo-6-deoxy-D-glucose <=> dTDP-4-dehydro-beta-L-rhamnose (R06514, EC 5.1.3.13). Catalysed by dTDP-4-dehydrorhamnose 3,5-epimerase: rfbC (K5O09_03890), K5O09_13260.
Step 4: dTDP-4-dehydro-beta-L-rhamnose => dTDP-L-rhamnose. dTDP-L-rhamnose + NADP+ <=> dTDP-4-dehydro-beta-L-rhamnose + NADPH + H+ (R02777, EC 1.1.1.133). Catalysed by dTDP-4-dehydrorhamnose reductase: rfbD (K5O09_13255).

[Modules complete in this genome]
* dTDP-L-Rha biosynthesis, Glc-1P => dTDP-L-Rha (M00793)
